E. coli iJR904 (bioasp/meneco-pp): tRNA charging
Organism: an organism or community that the file does not name
15 reactions.
The model file names no subsystems; reactions are grouped by the subsystem or pathway that their identifiers have in BiGG, VMH, KEGG or MetaCyc, so a group may be only a fragment of its pathway.

1. Alanyl-tRNA synthetase (ALATRS), EC 6.1.1.7
   ala-L + ATP C10H12N5O13P3 + TRNA(Ala) → Diphosphate + AMP C10H12N5O7P + L-Alanyl-tRNA(Ala)  (cytosol)

2. Arginyl-tRNA synthetase (ARGTRS), EC 6.1.1.19
   arg-L + ATP C10H12N5O13P3 + TRNA(Arg) → L-Arginyl-tRNA(Arg) + Diphosphate + AMP C10H12N5O7P  (cytosol)

3. Cysteinyl-tRNA synthetase (CYSTRS), EC 6.1.1.15, 6.1.1.16
   ATP C10H12N5O13P3 + cys-L + TRNA(Cys) → Diphosphate + AMP C10H12N5O7P + L-Cysteinyl-tRNA(Cys)  (cytosol)

4. Methionyl-tRNA formyltransferase (FMETTRS), EC 2.1.2.9
   10-Formyltetrahydrofolate + L-Methionyl-tRNA (Met) → H+ + N-Formylmethionyl-tRNA + 5,6,7,8-Tetrahydrofolate  (cytosol)

5. Glycyl-tRNA synthetase (GLYTRS), EC 6.1.1.14
   ATP C10H12N5O13P3 + Glycine + TRNA(Gly) → Glycyl-tRNA(Gly) + Diphosphate + AMP C10H12N5O7P  (cytosol)

6. Histidyl-tRNA synthetase (HISTRS), EC 6.1.1.21
   ATP C10H12N5O13P3 + his-L + TRNA(His) → L-Histidyl-tRNA(His) + Diphosphate + AMP C10H12N5O7P  (cytosol)

7. Isoleucyl-tRNA synthetase (ILETRS), EC 6.1.1.5
   ATP C10H12N5O13P3 + ile-L + TRNA(Ile) → Diphosphate + AMP C10H12N5O7P + L-Isoleucyl-tRNA(Ile)  (cytosol)

8. Phenylalanyl-tRNA synthetase (PHETRS), EC 6.1.1.20
   ATP C10H12N5O13P3 + phe-L + TRNA(Phe) → L-Phenylalanyl-tRNA(Phe) + Diphosphate + AMP C10H12N5O7P  (cytosol)

9. Selenocysteine synthase (SELCYSS), EC 2.9.1.1
   Selenophosphate → H+ + L-Selenocysteinyl-tRNA(Sec) + Phosphate  (cytosol)

10. Seryl-tRNA synthetase (SERTRS), EC 6.1.1.11
   ATP C10H12N5O13P3 + ser-L + TRNA(Ser) → L-Seryl-tRNA(Ser) + Diphosphate + AMP C10H12N5O7P  (cytosol)

11. Seryl-tRNA synthetase (selenocystein) (SERTRS2), EC 6.1.1.11
   ATP C10H12N5O13P3 + ser-L + TRNA(SeCys) → Diphosphate + AMP C10H12N5O7P  (cytosol)

12. Threonyl-tRNA synthetase (THRTRS), EC 6.1.1.3
   ATP C10H12N5O13P3 + thr-L + TRNA(Thr) → L-Threonyl-tRNA(Thr) + Diphosphate + AMP C10H12N5O7P  (cytosol)

13. Tryptophanyl-tRNA synthetase (TRPTRS), EC 6.1.1.2
   ATP C10H12N5O13P3 + TRNA(Trp) + trp-L → L-Tryptophanyl-tRNA(Trp) + Diphosphate + AMP C10H12N5O7P  (cytosol)

14. Tyrosyl-tRNA synthetase (TYRTRS), EC 6.1.1.1
   ATP C10H12N5O13P3 + TRNA(Tyr) + tyr-L → L-Tyrosyl-tRNA(Tyr) + Diphosphate + AMP C10H12N5O7P  (cytosol)

15. Valyl-tRNA synthetase (VALTRS), EC 6.1.1.9
   ATP C10H12N5O13P3 + TRNA(Val) + val-L → L-Valyl-tRNA(Val) + Diphosphate + AMP C10H12N5O7P  (cytosol)